One subsystem of Microcystis_SEED_model (TZhang-ui/cyanobacteria-thermal-boundaries), a genome-scale metabolic model of an organism or community that the file does not name: 13 reactions and 10 genes.
The model file names no subsystems; reactions are grouped by the subsystem or pathway that their identifiers have in BiGG, VMH, KEGG or MetaCyc, so a group may be only a fragment of its pathway.

1. dimethyallyl diphosphate:NADP+ oxidoreductase, EC 1.17.1.2
   NADPH + H+ + 1-Hydroxy-2-methyl-2-butenyl 4-diphosphate -> H2O + NADP + DMAPP  (cytosol_0)
   Genes: O53_4310

2. Isopentenyl-diphosphate delta3-delta2-isomerase, EC 5.3.3.2
   Isopentenyldiphosphate <-> DMAPP  (cytosol_0)
   Genes: O53_1023

3. Dimethylallyl-diphosphate:isopentenyl-diphosphate, EC 2.5.1.1
   Isopentenyldiphosphate + DMAPP -> PPi + H+ + Geranyldiphosphate  (cytosol_0)
   Genes: unknown genes and O53_1842

4. Geranyl-diphosphate:isopentenyl-diphosphate geranyltrans-transferase, EC 2.5.1.10
   Isopentenyldiphosphate + Geranyldiphosphate -> PPi + H+ + Farnesyldiphosphate  (cytosol_0)
   Genes: unknown genes and O53_1842) or O53_1842

5. Undecaprenyl diphosphate synthase, EC 2.5.1.31
   8 Isopentenyldiphosphate + Farnesyldiphosphate <-> 8 PPi + 8 H+ + Bactoprenyl diphosphate  (cytosol_0)
   Genes: O53_2620 or O53_4654

6. 1-Deoxy-D-xylulose-5-phosphate isomeroreductase, EC 1.1.1.267
   NADP + 2-C-methyl-D-erythritol4-phosphate <-> NADPH + H+ + 1-deoxy-D-xylulose5-phosphate  (cytosol_0)
   Genes: O53_924

7. 1-hydroxy-2-methyl-2-(E)-butenyl 4-diphosphate reductase (dmpp), EC 1.17.1.2
   NADH + H+ + 1-Hydroxy-2-methyl-2-butenyl 4-diphosphate -> H2O + NAD + DMAPP  (cytosol_0)
   Genes: O53_4310

8. ATP:(R)-mevalonate 5-phosphotransferase, EC 2.7.1.36
   ATP + Mevalonic acid <-> ADP + H+ + 5-phosphomevalonate  (cytosol_0)
   Genes: O53_1397

9. isopentenyl diphosphate NAD plus oxidoreductase, EC 1.17.1.2
   NADH + H+ + 1-Hydroxy-2-methyl-2-butenyl 4-diphosphate -> H2O + NAD + Isopentenyldiphosphate  (cytosol_0)
   Genes: O53_4310

10. CTP: 2-C-Methyl-D-erythritol 4-phosphate cytidylyltransferase, EC 2.7.7.60
   CTP + 2-C-methyl-D-erythritol4-phosphate <-> PPi + 4--cytidine5-diphospho-2-C-methyl-D-erythritol  (cytosol_0)
   Genes: O53_3011

11. ATP 4 Cytidine 5 diphospho 2 C methyl D erythritol 2 phosphotransferase, EC 2.7.1.148
   ATP + 4--cytidine5-diphospho-2-C-methyl-D-erythritol <-> ADP + H+ + 2-phospho-4--cytidine5-diphospho-2-C-methyl-D-erythritol  (cytosol_0)
   Genes: O53_4003

12. 2 Phospho 4 cytidine 5 diphospho 2 C methyl D erythritol CMP lyase cyclizing, EC 4.6.1.12
   2-phospho-4--cytidine5-diphospho-2-C-methyl-D-erythritol <-> CMP + 2-C-methyl-D-erythritol2-4-cyclodiphosphate  (cytosol_0)
   Genes: O53_303

13. isopentenyl-diphosphate:NAD(P)+ oxidoreductase, EC 1.17.1.2
   NADPH + H+ + 1-Hydroxy-2-methyl-2-butenyl 4-diphosphate -> H2O + NADP + Isopentenyldiphosphate  (cytosol_0)
   Genes: O53_4310

Subsystem: Terpenoid backbone biosynthesis